AGORA2 Salmonella enterica subsp enterica serovar Newport str CVM 19447: Geraniol degradation
Organism: Salmonella enterica subsp enterica serovar Newport str CVM 19447
4 reactions and 8 genes.

1. geranyl-diphosphate diphosphate-lyase [(3R)-linalool-forming]
   Geranyl diphosphate + H2O <=> (3R)-Linalool + Diphosphate  (cytosol)
   Genes: SEEN447_RS36255 or WP_000424187.1

2. geranial:NAD+ oxidoreductase
   H2O + NAD+ + trans-Citral <=> Geranic acid + 2 H+ + NADH  (cytosol)
   Genes: SEEN447_RS43250 or WP_000799940.1 or WP_001289141.1

3. 3-hydroxy-5-methylhex-4-enoyl-CoA:NAD+ oxidoreductase
   3-Hydroxy-5-methylhex-4-enoyl-CoA + NAD+ <=> 5-Methyl-3-oxo-4-hexenoyl-CoA + H+ + NADH  (cytosol)
   Genes: SEEN447_RS26670

4. 3-hydroxy-3-(4-methylpent-3-en-1-yl)glutaryl-CoA acetate-lyase
   3-Hydroxy-3-(4-methylpent-3-en-1-yl)glutaryl-CoA <=> 7-Methyl-3-oxo-6-octenoyl-CoA + Acetate  (cytosol)
   Genes: WP_001029665.1 or SEEN447_RS33050

Genes: SEEN447_RS36255, WP_000424187.1, SEEN447_RS43250, WP_000799940.1, WP_001289141.1, SEEN447_RS26670, WP_001029665.1, SEEN447_RS33050